One subsystem of W290_S156.asm1 (Gibbons-Lab/2023_cdiff_venturelli), a genome-scale metabolic model of an organism or community that the file does not name: 12 reactions and 8 genes.
The model file names no subsystems; reactions are grouped by the subsystem or pathway that their identifiers have in BiGG, VMH, KEGG or MetaCyc, so a group may be only a fragment of its pathway.

reaction | equation | compartment | EC | gene rule | PMID
DGTP:pyruvate 2-O-phosphotransferase, cytosol | DGDP + H+ + Phosphoenolpyruvate => DGTP + Pyruvate | cytosol | 2.7.1.40 | W290_S156_k141_105_247 | -
ANTDR | ATP + Reduced FMN => DATP + FMN C17H19N4O9P + H2O | cytosol | - | W290_S156_k141_129_2 | -
AP3S | ADP + ATP + 4 H+ => P1,P3-Bis(5-adenosyl) triphosphate + Diphosphate | cytosol | - | W290_S156_k141_71_2 | -
TPHAP | H2O + P1,P3-Bis(5-adenosyl) triphosphate => ADP + AMP + 5 H+ | cytosol | - | - | -
Deoxyguanosine kinase | ATP + Deoxyguanosine => ADP + DGMP + H+ | cytosol | 2.7.1.113, 2.7.1.145, 2.7.1.74 | W290_S156_k141_94_73 | -
GDPDPKE | ATP + GTP + 6 H+ => AMP + PppGpp | cytosol | - | W290_S156_k141_103_31 or W290_S156_k141_104_43 | -
GDTPR | H2O + PppGpp => 8 H+ + Phosphate + Guanosine 3',5'-bis(diphosphate) | cytosol | - | W290_S156_k141_103_31 or W290_S156_k141_75_79 | -
PPGPPDPE | H2O + PppGpp => GTP + 7 H+ + Diphosphate | cytosol | - | W290_S156_k141_104_43 | -
Ribosylpyrimidine nucleosidase | Guanosine + H2O => Guanine + D-Ribose | cytosol | 3.2.2.1, 3.2.2.8 | W290_S156_k141_141_38 | -
R1PI | 2-Deoxy-D-ribose 1-phosphate + 2 H+ <=> 2-deoxy-alpha-D-ribose 1-phosphate | cytosol | - | - | -
RNTR2_2 | Reduced FMN + GTP => DGTP + FMN C17H19N4O9P + H2O | cytosol | - | W290_S156_k141_129_2 | -
DATP:pyruvate O2-phosphotransferase Purine metabolism EC:2.7.1.40 | DADP + H+ + Phosphoenolpyruvate => DATP + Pyruvate | cytosol | 2.7.1.40 | W290_S156_k141_105_247 | -

Genes: W290_S156_k141_105_247, W290_S156_k141_129_2, W290_S156_k141_71_2, W290_S156_k141_94_73, W290_S156_k141_103_31, W290_S156_k141_104_43, W290_S156_k141_75_79, W290_S156_k141_141_38

Subsystem: Purine metabolism